One subsystem of AGORA2 Acinetobacter baumannii AB4A3, a genome-scale metabolic model of Acinetobacter baumannii AB4A3, version 2.01: 26 reactions and 32 genes.

- trans-4-hydroxy-L-proline ⇌ cis-4-Hydroxy-D-proline in the cytosol. trans-4-Hydroxy-L-proline 2-epimerase (EC 5.1.1.8), encoded by B821_RS0115300.
- cis-4-Hydroxy-D-proline + O2 → 1-Pyrroline-4-hydroxy-2-carboxylate + Hydrogen peroxide + H+ in the cytosol. cis-4-Hydroxy-D-proline:oxygen oxidoreductase (deaminating) (EC 1.4.3.3), encoded by B821_RS0115305.
- 1-Pyrroline-4-hydroxy-2-carboxylate + H2O + H+ ⇌ 2,5-Dioxopentanoate + Ammonium in the cytosol. 1-Pyrroline-4-hydroxy-2-carboxylate aminohydrolase (decyclizing) (EC 3.5.4.22), encoded by B821_RS0115285.
- 5-Deoxyadenosine + H2O → 5-deoxyribose + Adenine in the cytosol. 5-deoxyadenosine nuclosidase, no gene assigned.
- N-acetyl-L-glutamate(2-) + ATP → N-acetyl-L-gamma-glutamyl phosphate(3-) + ADP in the cytosol. acetylglutamate kinase (EC 2.7.2.8), encoded by 1222032.3.2388_19_1.peg.
- N(2)-acetyl-L-ornithine + 2-Oxoglutarate ⇌ 2-acetamido-5-oxopentanoate + L-glutamate in the cytosol. acetylornithine transaminase (EC 2.6.1.11), encoded by 1222032.3.1094_7.peg.
- ATP + L-glutamate → ADP + L-Glutamate 5-phosphate in the cytosol. glutamate 5-kinase (EC 2.7.2.11), encoded by 1222032.3.126.peg.
- L-Glutamate 5-phosphate + H+ + NADPH ⇌ L-Glutamate 5-semialdehyde + NADP+ + phosphate in the cytosol. Glutamate-5-semialdehyde dehydrogenase, reversible (EC 1.2.1.41), encoded by 1222032.3.2040.peg.
- S-Adenosyl-L-methionine + H+ → S-Adenosylmethioninamine + CO2 in the cytosol. Adenosylmethionine Decarboxylase (EC 4.1.1.50), no gene assigned.
- Allophanate + H2O + 3 H+ → 2 CO2 + 2 Ammonium in the cytosol. allophanate hydrolase (EC 3.5.1.54), encoded by B821_RS0103115 or (B821_RS0103205 and B821_RS0103205).
- L-arginine + H2O → L-citrulline + Ammonium in the cytosol. Arginine deiminase (EC 3.5.3.6), no gene assigned.
- L-arginine + Succinyl-CoA → CoA + H+ + N2-Succinyl-L-arginine in the cytosol. Arginine succinyltransferase (EC 2.3.1.109), encoded by B821_RS0101545 or B821_RS0102920.
- 2 H2O + 2 H+ + N2-Succinyl-L-arginine → CO2 + 2 Ammonium + N2-Succinyl-L-ornithine in the cytosol. Succinylarginine dihydrolase (EC 2.6.1.69), encoded by B821_RS0102910.
- 2-Oxoglutarate + N2-Succinyl-L-ornithine → L-glutamate + N2-Succinyl-L-glutamate 5-semialdehyde in the cytosol. Succinylornithine transaminase (EC 2.6.1.81), encoded by B821_RS0102925 or B821_RS0101550.
- H2O + NAD+ + N2-Succinyl-L-glutamate 5-semialdehyde → 2 H+ + NADH + N2-Succinyl-L-glutamate in the cytosol. Succinylglutamic semialdehyde dehydrogenase (EC 1.2.1.71), encoded by B821_RS0102915.
- H2O + N2-Succinyl-L-glutamate → L-glutamate + Succinate in the cytosol. Succinylglutamate desuccinylase (EC 3.5.1.96), encoded by B821_RS0102905.
- ATP + CO2 + Ammonium ⇌ ADP + Carbamoyl phosphate + 2 H+ in the cytosol. Carbamate kinase (EC 2.7.2.2), no gene assigned.
- 2-Oxoglutarate + erythro-4-hydroxy-L-glutamate(1-) → 4-hydroxy-2-oxoglutarate(2-) + L-glutamate in the cytosol. L-Erythro-4-Hydroxyglutamate:2-Oxoglutarate Aminotransferase (EC 2.6.1.1), encoded by B821_RS0119375 or B821_RS0106405 or B821_RS0100690 or B821_RS0107155 or B821_RS0112465.
- 4-hydroxy-2-oxoglutarate(2-) ⇌ glyoxylate + Pyruvate in the cytosol. 2-dehydro-3-deoxy-phosphogluconate aldolase (EC 4.1.2.14), encoded by B821_RS0110355 and B821_RS0110355.
- 5-Methylthioadenosine + H2O → 5-Methylthio-D-ribose + Adenine in the cytosol. methylthioadenosine nucleosidase (EC 3.2.2.16), encoded by B821_RS0114175 and B821_RS0114175.
- 2-Oxoglutarate + Ornithine → L-Glutamate 5-semialdehyde + L-glutamate in the cytosol. ornithine transaminase (EC 2.6.1.13), no gene assigned.
- NADP+ + L-proline ⇌ 1-Pyrroline-5-carboxylate + 2 H+ + NADPH in the cytosol. L-ProlineNADP+ 5-oxidoreductase (EC 1.5.1.2), encoded by B821_RS0108765 or B821_RS0119475.
- NAD+ + L-proline → 1-Pyrroline-5-carboxylate + 2 H+ + NADH in the cytosol. L-ProlineNAD+ 5-Oxidoreductase (EC 1.5.1.2, 1.5.99.8), encoded by B821_RS0108765 or B821_RS0119475.
- FAD + L-proline → 1-Pyrroline-5-carboxylate + FADH2 + H+ in the cytosol. Proline Dehydrogenase (EC 1.5.-.-, 1.5.99.8), encoded by B821_RS0116850.
- trans-4-hydroxy-L-proline + FAD ⇌ L-1-Pyrroline-3-hydroxy-5-carboxylate + FADH2 + H+ in the cytosol. Proline dehydrogenase (trans-4-Hydroxy-L-proline) (EC 1.5.99.8), encoded by B821_RS0116850.
- H2O + 2 H+ + Urea → CO2 + 2 Ammonium in the cytosol. urease (EC 3.5.1.5), encoded by (B821_RS0104545 and B821_RS0104555 and B821_RS0104550) or (B821_RS0104540 and B821_RS0104570 and unknown gene and B821_RS0104560).

Genes: B821_RS0115285, B821_RS0115300, B821_RS0115305, 1222032.3.2388_19_1.peg, 1222032.3.1094_7.peg, B821_RS0103115, B821_RS0103205, B821_RS0101545, B821_RS0102920, B821_RS0110355, B821_RS0119375, B821_RS0106405, B821_RS0100690, B821_RS0107155, B821_RS0112465, 1222032.3.2040.peg, 1222032.3.126.peg, B821_RS0114175, B821_RS0108765, B821_RS0119475, B821_RS0116850, B821_RS0102910, B821_RS0102905, B821_RS0102915, B821_RS0102925, B821_RS0101550, B821_RS0104545, B821_RS0104555, B821_RS0104550, B821_RS0104540, B821_RS0104570, B821_RS0104560

Subsystem: Arginine and proline metabolism